# Phosphatidylcholine Biosynthesis PC(24:0/20:4(5Z,8Z,11Z,14Z)) (SMP0131326, PW132994)

Organism: Mus musculus
Category: Metabolite Pathway / Metabolic
Propagated by homology from PW015886

## Summary
Phosphatidylcholines (PC) are a class of phospholipids that incorporate a phosphocholine headgroup into a diacylglycerol backbone. They are the most abundant phospholipid in eukaryotic cell membranes and has both structural and signalling roles. In eukaryotes, there exist two phosphatidylcholine biosynthesis pathways: the Kennedy pathway and the methylation pathway. The Kennedy pathway begins with the direct phosphorylation of free choline into phosphocholine followed by conversion into CDP-choline and subsequently phosphatidylcholine. It is the major synthesis route in animals. The methylation pathway involves the 3 successive methylations of phosphatidylethanolamine to form phosphatidylcholine. The first reaction of the Kennedy pathway involves the cytosol-localized enzyme choline/ethanolamine kinase catalyzing the conversion of choline into phosphocholine. Second, choline-phosphate cytidylyltransferase, localized to the endoplasmic reticulum membrane, catalyzes the conversion of phosphocholine to CDP-choline. Last, choline/ethanolaminephosphotransferase catalyzes phosphatidylcholine biosynthesis from CDP-choline. It requires either magnesium or manganese ions as cofactors. A parallel Kennedy pathway forms phosphatidylethanolamine from ethanolamine - the only difference being a different enzyme, ethanolamine-phosphate cytidylyltransferase, catalyzing the second step. Phosphatidylethanolamine is also synthesized from phosphatidylserine in the mitochondrial membrane by phosphatidylserine decarboxylase. Phosphatidylethanolamine funnels into the methylation pathway in which phosphatidylethanolamine N-methyltransferase (PEMT) then catalyzes three sequential N-methylation steps to convert phosphatidylethanolamine to phosphatidylcholine. PEMT uses S-adenosyl-L-methionine as a methyl donor.

## Reactions among these elements
1. Ethanolamine + Adenosine triphosphate => O-Phosphoethanolamine + Adenosine diphosphate + Hydrogen Ion; catalyst: Choline/ethanolamine kinase (Chka)
2. Cytidine triphosphate + O-Phosphoethanolamine => Pyrophosphate + CDP-ethanolamine; catalyst: Ethanolamine-phosphate cytidylyltransferase (Pcyt2)
3. CDP-ethanolamine + DG(24:0/20:4(5Z,8Z,11Z,14Z)/0:0) => Cytidine monophosphate + PE(24:0/20:4(5Z,8Z,11Z,14Z)); catalyst: Choline/ethanolaminephosphotransferase
4. S-Adenosylmethionine + PE(24:0/20:4(5Z,8Z,11Z,14Z)) => S-Adenosylhomocysteine + PE-NMe(24:0/20:4(5Z,8Z,11Z,14Z)); catalyst: Phosphatidylethanolamine N-methyltransferase
5. PE-NMe(24:0/20:4(5Z,8Z,11Z,14Z)) + S-Adenosylmethionine => PE-NMe2(24:0/20:4(5Z,8Z,11Z,14Z)) + S-Adenosylhomocysteine; catalyst: Phosphatidylethanolamine N-methyltransferase
6. S-Adenosylmethionine + PE-NMe2(24:0/20:4(5Z,8Z,11Z,14Z)) => S-Adenosylhomocysteine + PC(24:0/20:4(5Z,8Z,11Z,14Z)); catalyst: Phosphatidylethanolamine N-methyltransferase
7. Choline + Adenosine triphosphate => Phosphorylcholine + Adenosine diphosphate; catalyst: Choline/ethanolamine kinase (Chka)
8. Phosphorylcholine + Cytidine triphosphate + Hydrogen Ion => CDP-Choline + Pyrophosphate; catalyst: Choline-phosphate cytidylyltransferase (Pcyt1a)
9. CDP-Choline + DG(24:0/20:4(5Z,8Z,11Z,14Z)/0:0) => Cytidine monophosphate + Hydrogen Ion + PC(24:0/20:4(5Z,8Z,11Z,14Z)); catalyst: Choline/ethanolaminephosphotransferase
10. PS(24:0/20:4(5Z,8Z,11Z,14Z)) => PE(24:0/20:4(5Z,8Z,11Z,14Z)) + Carbon dioxide; catalyst: Phosphatidylserine decarboxylase

## Proteins
Ethanolamine-phosphate cytidylyltransferase (Pcyt2, Q922E4); Phosphatidylethanolamine N-methyltransferase (Pemt, Q61907); Phosphatidylethanolamine N-methyltransferase (Pemt, Q8R0I1); Choline-phosphate cytidylyltransferase; Choline/ethanolamine kinase; Choline/EthanolaminePhosphoTransferase

## Genes in the diagram
Chka, Cept1

## Metabolites
Adenosine diphosphate; Adenosine triphosphate; Carbon dioxide; CDP-Choline; CDP-ethanolamine; Choline; Cytidine monophosphate; Cytidine triphosphate; DG(24:0/20:4(5Z,8Z,11Z,14Z)/0:0); Ethanolamine; Hydrogen Ion; O-Phosphoethanolamine; PC(24:0/20:4(5Z,8Z,11Z,14Z)); PE(24:0/20:4(5Z,8Z,11Z,14Z)); PE-NMe(24:0/20:4(5Z,8Z,11Z,14Z)); PE-NMe2(24:0/20:4(5Z,8Z,11Z,14Z)); Phosphorylcholine; PS(24:0/20:4(5Z,8Z,11Z,14Z)); Pyrophosphate; S-Adenosylhomocysteine; S-Adenosylmethionine

## References
PMID 8307580, PMID 7918629, PMID 9148929, PMID 15489334, PMID 21183079, PMID 9714798, PMID 10706593, PMID 19468303